One subsystem of SRR9275262.asm1 (Gibbons-Lab/2021_microbiome_course_data), a genome-scale metabolic model of an organism or community that the file does not name: 10 reactions and 9 genes.
The model file names no subsystems; reactions are grouped by the subsystem or pathway that their identifiers have in BiGG, VMH, KEGG or MetaCyc, so a group may be only a fragment of its pathway.

1. Agmatine deaminase, EC 3.5.3.12
   Agmatine + H2O -> N-Carbamoylputrescine + Ammonium  (cytosol)
   Genes: k141_131_21
   Rhea 18037, 18038; KEGG R01416; MetaNetX MNXR95529

2. N-carbamoylputrescine amidohydrolase
   N-Carbamoylputrescine + 2 H2O + H+ -> Bicarbonate + Ammonium + Putrescine  (cytosol)
   Genes: k141_131_20
   MetaNetX MNXR96483

3. Allantoinase, EC 3.5.2.5
   Allantoin + H2O -> Allantoate + H+  (cytosol)
   Genes: k141_115_111
   Rhea 30819, 30820; MetaNetX MNXR95769

4. Glycine cleavage system, cytosol, EC 1.4.4.2, 1.8.1.4, 2.1.2.10
   CO2 + 5,10-Methylenetetrahydrofolate + NADH + Ammonium -> Glycine + NAD+ + 5,6,7,8-Tetrahydrofolate  (cytosol)
   Genes: k141_100_58
   Rhea 27758, 27759; KEGG R01221; MetaNetX MNXR100330

5. NADH:flavorubredoxin oxidoreductase, EC 1.7.1.14
   H+ + NADH + 2 Nitric oxide -> H2O + Nitrous oxide + NAD+  (cytosol)
   Genes: k141_143_312 or (k141_143_312 and k141_98_96)
   Rhea 29607, 29608; KEGG R02492; MetaNetX MNXR101954

6. Nitrous oxide reductase (nadh), EC 1.7.99.6
   H+ + Nitrous oxide + NADH -> H2O + Nitrogen + NAD+  (cytosol)
   Genes: k141_40_28
   MetaNetX MNXR101796

7. Nitrite Reductase (NADPH), EC 1.7.1.4
   5 H+ + 3 NADPH + Nitrite -> 2 H2O + 3 NADP+ + Ammonium  (cytosol)
   Genes: k141_98_96
   Rhea 24632, 24633; KEGG R00789; MetaNetX MNXR102063

8. Ureidoglycolate hydrolase, EC 3.5.1.116, 3.5.3.19
   H2O + 2 H+ + (-)-Ureidoglycolate -> CO2 + Glyoxylate + 2 Ammonium  (cytosol)
   Rhea 19809, 19810; KEGG R00469; MetaNetX MNXR105091

9. Glutamate dehydrogenase (NAD), EC 1.4.1.2, 1.4.1.3, 1.4.1.4
   L-Glutamate + H2O + NAD+ <-> 2-Oxoglutarate + 2 H+ + NADH + Ammonia  (cytosol)
   Genes: k141_145_17
   Rhea 15133, 15134; KEGG R00243; MetaNetX MNXR100085

10. L-glutamate ferredoxin oxidoreductase, EC 1.4.7.1
   2-Oxoglutarate + 2 Reduced ferredoxin + L-Glutamine + 2 H+ -> 2 Oxidized ferredoxin + 2 L-Glutamate  (cytosol)
   Genes: k141_72_7
   KEGG R00021; MetaNetX MNXR100245

Subsystem: Nitrogen metabolism